Transport [c, er] in Saccharomyces cerevisiae S288C
Subsystem of Model Exported from COBRA Toolbox (hongzhonglu/yeast_GEM_multi_omics_analysis), a genome-scale metabolic model of Saccharomyces cerevisiae S288C. It holds 27 reactions and 3 genes.

1. 1D-myo-inositol 1-phosphate transport (r_1562)
   1D-myo-inositol 1-phosphate (s_0127) <-> 1D-myo-inositol 1-phosphate (s_0126)  (cytoplasm)

2. ADP transport (r_1645)
   ADP (s_0394) <-> ADP (s_0395)  (cytoplasm)

3. ATP transport (r_1661)
   ATP (s_0434) <-> ATP (s_0435)  (cytoplasm)

4. CO2 transport (r_1691)
   carbon dioxide (s_0456) <-> carbon dioxide (s_0457)  (cytoplasm)

5. coenzyme A transport (r_1698)
   coenzyme A (s_0529) <-> coenzyme A (s_0530)  (cytoplasm)

6. dolichol phosphate transport (r_1748)
   dolichyl phosphate (s_0645) <-> dolichyl phosphate (s_0646)  (cytoplasm)

7. ergosta-5,6,22,24,(28)-tetraen-3beta-ol transport (r_1754)
   ergosta-5,7,22,24(28)-tetraen-3beta-ol (s_0662) <-> ergosta-5,7,22,24(28)-tetraen-3beta-ol (s_0663)  (cytoplasm)

8. ergosterol transport (r_1758)
   ergosterol (s_0667) <-> ergosterol (s_0666)  (cytoplasm)

9. H+ diffusion (r_1825)
   H+ (s_0794) <-> H+ (s_0795)  (cytoplasm)

10. hexacosanoyl-CoA transport (r_1833)
   hexacosanoyl-CoA (s_0816) <-> hexacosanoyl-CoA (s_0817)  (cytoplasm)

11. mannan transport (r_1932)
   mannan (s_1107) <-> mannan (s_1108)  (cytoplasm)

12. NADP(+) transport (r_1963)
   NADP(+) (s_1207) <-> NADP(+) (s_1208)  (cytoplasm)

13. NADPH transport (r_1964)
   NADPH (s_1212) <-> NADPH (s_1213)  (cytoplasm)

14. O2 transport (r_1977)
   oxygen (s_1275) <-> oxygen (s_1276)  (cytoplasm)

15. palmitoyl-CoA transport (r_1995)
   palmitoyl-CoA (s_1302) <-> palmitoyl-CoA (s_1303)  (cytoplasm)

16. squalene transport (r_2053)
   squalene (s_1447) <-> squalene (s_1448)  (cytoplasm)

17. squalene-2,3-epoxide transport (r_2054)
   (S)-2,3-epoxysqualene (s_0038) <-> (S)-2,3-epoxysqualene (s_0037)  (cytoplasm)

18. tetracosanoyl-CoA transport (r_2063)
   tetracosanoyl-CoA (s_1479) <-> tetracosanoyl-CoA (s_1480)  (cytoplasm)

19. water diffusion (r_2094)
   H2O (s_0803) <-> H2O (s_0804)  (cytoplasm)
   Genes: AQY2 or AQY1

20. long-chain base transport (r_4055)
   long-chain base backbone (s_3726) -> long-chain base backbone (s_3727)  (cytoplasm)
   Note: pseudo-reaction part of the SLIMEr formalism (PR #112); units in mg/gDWh

21. long-chain base phosphate transport (r_4056)
   long-chain base phosphate backbone (s_3728) -> long-chain base phosphate backbone (s_3729)  (cytoplasm)
   Note: pseudo-reaction part of the SLIMEr formalism (PR #112); units in mg/gDWh

22. Zinc transporter YKE4 (r_4194)
   Zn(2+) (s_3822) <-> Zn(2+) (s_3823)  (cytoplasm)
   Genes: YKE4
   Note: added after new annotation (PR #142)

23. acetate transport (r_4602)
   acetate (s_0362) <-> acetate (s_0363)  (cytoplasm)

24. O-phosphoethanolamine transport (r_4606)
   H+ (s_0794) + O-phosphoethanolamine (s_1239) <-> H+ (s_0795) + O-phosphoethanolamine (s_1240)  (cytoplasm)

25. UMP transport (r_4616)
   UMP (s_1545) <-> UMP (s_3781)  (cytoplasm)

26. glutathione transport (r_4618)
   glutathione (s_0750) <-> glutathione (s_3831)  (cytoplasm)

27. UDP-D-glucose transport (r_4627)
   UDP-D-glucose (s_1543) <-> UDP-D-glucose (s_4015)  (cytoplasm)